Ubiquinone and other terpenoid-quinone biosynthesis in Lactobacillus brevis ATCC 367
Subsystem of AGORA 1.03 Lactobacillus brevis ATCC 367, a genome-scale metabolic model of Lactobacillus brevis ATCC 367. It holds 7 reactions and 6 genes.

1. S-adenosylmethione:2-demthylmenaquinone methyltransferase (menaquinone 8)
   2-Demethylmenaquinone 8 + S-Adenosyl-L-methionine <=> S-Adenosyl-L-homocysteine + H+ + Menaquinone 8  (cytosol)
   Genes: 387344.13.peg.1815

2. 2-heptaprenyl-1,4-naphthoquinone methyltransferase (EC 2.1.1.163)
   S-Adenosyl-L-methionine + Demethylphylloquinone <=> S-Adenosyl-L-homocysteine + H+ + phylloquinone  (cytosol)
   Genes: 387344.13.peg.1815

3. Octaprenyl-hydroxybenzoate decarboxylase, EC 4.1.1.98
   3-Octaprenyl-4-hydroxybenzoate + H+ => 2-Octaprenylphenol + CO2  (cytosol)
   Genes: 387344.13.peg.1880 and 387344.13.peg.1881

4. o-succinylbenzoate-CoA ligase, EC 6.2.1.26
   ATP + CoA + o-Succinylbenzoate => AMP + Diphosphate + O-Succinylbenzoyl-CoA  (cytosol)
   Genes: 387344.13.peg.70

5. naphthoate synthase, EC 4.1.3.36
   O-Succinylbenzoyl-CoA => CoA + 1,4-Dihydroxy-2-naphthoate  (cytosol)
   Genes: 387344.13.peg.69

6. 1,4-dihydroxy-2-naphthoate octaprenyltransferase (EC 2.5.1.74)
   1,4-Dihydroxy-2-naphthoate + Phytyl diphosphate <=> CO2 + Demethylphylloquinone + H+ + Diphosphate  (cytosol)
   Genes: 387344.13.peg.2170

7. 1,4-dihydroxy-2-naphthoate octaprenyltransferase, EC 2.5.1.74
   1,4-Dihydroxy-2-naphthoate + H+ + all-trans-Octaprenyl diphosphate => 2-Demethylmenaquinol 8 + CO2 + Diphosphate  (cytosol)
   Genes: 387344.13.peg.2170